Path2Models BMID000000141590: Glycerolipid metabolism
Organism: Bacillus anthracis str. 'Ames Ancestor'
13 reactions and 14 genes.
The model assigns no subsystems; reactions are grouped by the KEGG pathway of their KEGG reaction, so a group may be only a fragment of its pathway. Arrows are two-way because the pipeline did not curate directions.

reaction | equation | compartment | EC | gene rule | PMID
MNXR2756_i: ATP:(R)-glycerate 3-phosphotransferase | H(+) + 3-phospho-D-glycerate + ADP ⇌ D-glycerate + ATP | intracellular | 2.7.1.31 | GBAA_RS10985 | -
MNXR2740_i: D-Glyceraldehyde:NAD+ oxidoreductase | H2O + D-glyceraldehyde + NAD(+) ⇌ 2 H(+) + NADH(2-) + D-glycerate | intracellular | 1.2.1.3 | GBAA_RS06625 or GBAA_RS13965 or dhaS | -
MNXR32817_i: triacylglycerol acylhydrolase | H2O + a triacylglycerol ⇌ H(+) + 1,2-diacyl-sn-glycerol + fatty acid anion | intracellular | 3.1.1.3, 3.1.1.34, 3.1.1.79 | GBAA_RS24850 | -
MNXR57071_i: UDPglucose:1,2-diacylglycerol 3-D-glucosyltransferase | H(+) + UDP + 3-D-Glucosyl-1,2-diacylglycerol ⇌ UDP-D-glucose(2-) + 1,2-diacyl-sn-glycerol | intracellular | 2.4.1.157 | GBAA_RS02765 | -
MNXR26420_i: 1,2-diacyl-sn-glycerol acylhydrolase | H2O + 1,2-diacyl-sn-glycerol ⇌ H(+) + a monoacylglycerol + fatty acid anion | intracellular | 3.1.1.-, 3.1.1.3, 3.1.1.79 | GBAA_RS24850 | -
MNXR1417_i: ATP:1,2-diacylglycerol 3-phosphotransferase | H(+) + a 1,2-diacylglycerol-3-phosphate + ADP ⇌ ATP + 1,2-diacyl-sn-glycerol | intracellular | 2.7.1.107 | GBAA_RS22015 | -
MNXR4097_i: 1,2-diacyl-sn-glycerol 3-phosphate phosphohydrolase | 1,2-diacyl-sn-glycerol + phosphate ⇌ a 1,2-diacylglycerol-3-phosphate + H2O | intracellular | 3.1.3.4, 3.1.3.81 | GBAA_RS22015 | -
MNXR7806_i: acyl-CoA:1-acyl-sn-glycerol-3-phosphate 2-O-acyltransferase | a 1,2-diacylglycerol-3-phosphate + CoA ⇌ 1-acyl-sn-glycerol 3-phosphate + acyl-CoA | intracellular | 2.3.1.51 | GBAA_RS01175 or GBAA_RS11135 | -
MNXR6027_i: acyl-CoA:sn-glycerol-3-phosphate 1-O-acyltransferase | CoA + 1-acyl-sn-glycerol 3-phosphate ⇌ acyl-CoA + sn-glycerol 3-phosphate(2-) | intracellular | 2.3.1.15 | plsY or plsY or plsX | -
MNXR5828_i: acyl-CoA:1,2-diacyl-sn-glycerol O-acyltransferase | CoA + a triacylglycerol ⇌ acyl-CoA + 1,2-diacyl-sn-glycerol | intracellular | 2.3.1.20 | GBAA_RS24850 | -
MNXR2771_i: ATP:glycerol 3-phosphotransferase | H(+) + sn-glycerol 3-phosphate(2-) + ADP ⇌ ATP + alditol | intracellular | 2.7.1.30 | glpK | -
MNXR2452_i: sn-glycerol-3-phosphate phosphohydrolase | H2O + sn-glycerol 3-phosphate(2-) ⇌ alditol + phosphate | intracellular | 3.1.3.21 | glpK | -
MNXR1537_i: ATP:glycerone phosphotransferase | H(+) + ADP + glycerone phosphate ⇌ ATP + glycerone | intracellular | 2.7.1.29 | dhaQ or dhaK | -